AGORA2 Staphylococcus aureus subsp aureus VRS9, a genome-scale metabolic model of Staphylococcus aureus subsp aureus VRS9: subsystems with one or two reactions

- 1-Hydroxy-2-naphthoate + 2 proton + Nicotinamide adenine dinucleotide - reduced + O2 -> 1,2-Naphthalenediol + Carbon dioxide + Water + Nicotinamide adenine dinucleotide in the cytosol. Salicylate hydroxylase (EC 1.14.13.1), encoded by MQQ_RS16740.
- proton + Nicotinamide adenine dinucleotide - reduced + O2 + Salicylic acid, o-Hydroxybenzoic acid -> Catechol + Carbon dioxide + Water + Nicotinamide adenine dinucleotide in the cytosol. salicylate,NADH:oxygen oxidoreductase (1-hydroxylating, decarboxylating) (EC 1.14.13.1), encoded by MQQ_RS16740.
Subsystem: Polycyclic aromatic hydrocarbon degradation

- 2-Hydroxymuconate <-> 4-Oxalocrotonate in the cytosol. 4-oxalocrotonate tautomerase (EC 5.3.2.6), encoded by MQQ_RS11780.
Subsystem: Benzoate degradation

- Water + O-Phospho-4-hydroxy-L-threonine -> 4-Hydroxy-L-threonine + hydrogenphosphate in the cytosol. 4-Hydroxy-L-threonine synthase (EC 4.2.3.1), encoded by MQQ_RS11620.
- Glyceraldehyde 3-phosphate + L-glutamine + D-ribulose 5-phosphate(2-) -> L-glutamate + 3 Water + proton + hydrogenphosphate + Pyridoxal 5-phosphate in the cytosol. Pyridoxine biosynthesis glutamine amidotransferase (EC 2.4.2.-), encoded by MQQ_RS07955 or MQQ_RS07950.
Subsystem: Vitamin B6 metabolism

- 4-nitrophenyl phosphate(2-) + Water -> proton + hydrogenphosphate + 4-Hydroxynitrobenzene, p-Nitrophenol in the cytosol. 4-Nitrophenyl phosphate phosphohydrolase (EC 3.1.3.1, 3.1.3.2, 3.1.3.41), encoded by MQQ_RS18390.
- Benzamide + Water -> benzoate + Ammonium in the cytosol. Acylamide aminohydrolase (EC 3.5.1.4), encoded by MQQ_RS15410.
Subsystem: Aminobenzoate degradation

- formaldehyde + D-ribulose 5-phosphate(2-) <-> D-arabino-6-Phospho-hex-3-ulose in the cytosol. D-arabino-3-Hexulose 6-phosphate formaldehyde-lyase (EC 4.1.2.43), encoded by MQQ_RS08220.
- D-arabino-6-Phospho-hex-3-ulose <-> D-Fructose 6-phosphate in the cytosol. 6-phospho-3-hexuloisomerase (EC 5.3.1.27), encoded by MQQ_RS08225.
Subsystem: Methane metabolism

- 4 proton [cytosol] + 0.5 O2 [cytosol] + Ubiquinol-8 [cytosol] -> Water [cytosol] + 4 proton [extracellular space] + Ubiquinone-8 [cytosol]. Cytochrome Cbb3 oxidase (Ubiquinol) (EC 1.10.3.10), encoded by 1116222.3.945_10.peg or 1116222.3.946_9.peg or 1116222.3.947_11.peg or 1116222.3.948_12.peg.
- Water + Diphosphate -> proton + 2 hydrogenphosphate in the cytosol. Inorganic Diphosphatase (EC 3.6.1.1), encoded by MQQ_RS14975.
Subsystem: Oxidative phosphorylation

- dTTP + D-Glucose 1-phosphate + proton -> dTDP-glucose(2-) + Diphosphate in the cytosol. Glucose-1-Phosphate Thymidylyltransferase (EC 2.7.7.24), encoded by MQQ_RS18970.
Subsystem: Nucleotide sugar metabolism

- L-Glutamyl-tRNA(Glu) + proton + Nicotinamide adenine dinucleotide phosphate - reduced -> L-Glutamate 1-semialdehyde + Nicotinamide adenine dinucleotide phosphate + tRNA (Glu) in the cytosol. glutamyl-tRNA reductase (EC 1.2.1.70), encoded by MQQ_RS13605.
- ATP + L-glutamate + tRNA (Glu) -> AMP + L-Glutamyl-tRNA(Glu) + Diphosphate in the cytosol. Glutamyl-tRNA synthetase (EC 6.1.1.17), encoded by MQQ_RS07995.
Subsystem: tRNA Charging

- Carbon dioxide + Water <-> proton + Bicarbonate in the cytosol. Carboxylic Acid Dissociation (EC 4.2.1.1), no gene assigned.
Subsystem: Miscellaneous

- Water + selenomethionine <-> 2-Oxobutanoate + Methaneselenol + Ammonium in the cytosol. Cystathionine Gamma-Lyase (EC 4.4.1.1), encoded by 1116222.3.417.peg.
Subsystem: Selenoamino acid metabolism

- Water + Isochorismate -> 2,3-Dihydro-2,3-dihydroxybenzoate + Pyruvate in the cytosol. isochorismatase (EC 3.3.2.1), encoded by MQQ_RS18485.
Subsystem: Biosynthesis of siderophore group nonribosomal peptides

- Nicotinamide adenine dinucleotide - reduced + 2 Nitric oxide + 2 O2 -> proton + Nicotinamide adenine dinucleotide + 2 Nitrate in the cytosol. nitric oxide dioxygenase (EC 1.14.12.17), encoded by 1116222.3.217_88.peg.
- Nicotinamide adenine dinucleotide phosphate - reduced + 2 Nitric oxide + 2 O2 -> proton + Nicotinamide adenine dinucleotide phosphate + 2 Nitrate in the cytosol. nitric oxide dioxygenase (EC 1.14.12.17), encoded by 1116222.3.217_88.peg.
Subsystem: Nitrogen metabolism

- Nicotinamide adenine dinucleotide + Prephenate -> 3-(4-hydroxyphenyl)pyruvate + Carbon dioxide + Nicotinamide adenine dinucleotide - reduced in the cytosol. prephenate dehydrogenase (EC 1.3.1.12), encoded by 1116222.3.1256_15.peg or 1116222.3.1257_15.peg.
- 2-Oxoglutarate + L-tyrosine <-> 3-(4-hydroxyphenyl)pyruvate + L-glutamate in the cytosol. Tyrosine Transaminase (EC 2.6.1.1, 2.6.1.5, 2.6.1.57, 2.6.1.9), encoded by 1116222.3.1889_21.peg or 1116222.3.680_17.peg or 1116222.3.86_21.peg.
Subsystem: Tyrosine metabolism

- ATP + Lipoate <-> lipoyl-AMP(1-) + Diphosphate in the cytosol. RE1944 (EC 2.3.1.65), encoded by MQQ_RS07080 or MQQ_RS10115.
Subsystem: Lipoate metabolism

- 5 proton + 3 Nicotinamide adenine dinucleotide phosphate - reduced + Sulfite -> 3 Water + Hydrogen sulfide + 3 Nicotinamide adenine dinucleotide phosphate in the cytosol. sulfite reductase (NADPH2) (EC 1.8.1.2), encoded by 1116222.3.2558_15.peg.
- proton + Nicotinamide adenine dinucleotide phosphate - reduced + Oxidized thioredoxin <-> Nicotinamide adenine dinucleotide phosphate + Reduced thioredoxin in the cytosol. Thioredoxin reductase (EC 1.8.1.9), encoded by MQQ_RS17075 or MQQ_RS12330 or MQQ_RS09170.
Subsystem: Sulfur metabolism

- Water + Peptide-L-methionine + Oxidized thioredoxin <-> Peptide-L-methionine (R)-S-oxide + Reduced thioredoxin in the cytosol. Peptide-methionine thioredoxin-disulfide S-oxidoreductase, encoded by MQQ_RS12065.
Subsystem: Others